One subsystem of enterocyte_VMH (Anna-cell/mimeco), a genome-scale metabolic model of Homo sapiens: 7 reactions and 2 genes.
The model file names no subsystems; reactions are grouped by the subsystem or pathway that their identifiers have in BiGG, VMH, KEGG or MetaCyc, so a group may be only a fragment of its pathway.

reaction | equation | compartment | EC | gene rule | PMID
D-3-Amino-isobutanoate:pyruvate aminotransferase, mitochondrial | D-3-Amino-isobutanoate + pyruvate <=> 2-methyl-3-oxopropanoate + L-alanine | mitochondrion | 2.6.1.40 | - | -
dihydropyrimidinase (5,6-dihydrouracil) | H2O + 5,6-dihydrouracil => H+ + N-carbamoyl-beta-alaninate | cytosol | 3.5.2.2 | - | -
b-ureidopropionase | 2 H+ + H2O + N-carbamoyl-beta-alaninate => Ammonium + CO2 + beta-alanine | cytosol | 3.5.1.6 | - | -
dihydropyrimidinase (dihydrothymine) | H2O + 5,6-dihydrothymine => H+ + 3-Ureidoisobutyrate | cytosol | 3.5.2.2 | - | -
beta-ureidopropionase (D-3-amino-isobutanoate forming) | 2 H+ + H2O + 3-Ureidoisobutyrate => D-3-Amino-isobutanoate + Ammonium + CO2 | cytosol | - | UPB1 | -
dihydrouracil dehydrogenase (NADP) | NADP+ + 5,6-dihydrouracil <=> H+ + NADPH + Uracil | cytosol | 1.3.1.2 | - | -
dihydrothymin dehydrogenase (NADP) | NADP+ + 5,6-dihydrothymine <=> H+ + NADPH + Thymine | cytosol | 1.3.1.2 | DPYD | -

Subsystem: Pyrimidine catabolism